Clostridium_sp_M62 (aitorres2/Analysis-of-Metabolic-Interactions-in-a-Synthetic-Consortium-Including-Butyrogenic-Gut-Microbes): 5-aminoimidazole ribonucleotide biosynthesis II
Organism: an organism or community that the file does not name
4 reactions and 3 genes.

1. 5-phosphoribosylamine:diphosphate phospho-alpha-D-ribosyltransferase (glutamate-amidating) (rxn00790_c0), EC 2.4.2.14
   H2O + L-Glutamine + PRPP → PPi + H+ + L-Glutamate + 5-Phosphoribosylamine  (cytosol)

2. 5-Phospho-D-ribosylamine:glycine ligase (ADP-forming) (rxn02895_c0), EC 6.3.4.13, 6.3.1.3
   ATP + Glycine + 5-Phosphoribosylamine → Phosphate + H+ + ADP + GAR  (cytosol)
   Genes: contig_25_52555_51302

3. 5'-Phosphoribosylformylglycinamide:L-glutamine amido-ligase (ADP-forming) (rxn03084_c0), EC 6.3.5.3
   H2O + ATP + L-Glutamine + N-Formyl-GAR → Phosphate + H+ + ADP + L-Glutamate + 5'-Phosphoribosylformylglycinamidine  (cytosol)
   Genes: contig_22_54382_50630

4. 2-(Formamido)-N1-(5-phosphoribosyl)acetamidine cyclo-ligase (ADP-forming) (rxn02937_c0), EC 6.3.3.1
   ATP + 5'-Phosphoribosylformylglycinamidine → Phosphate + H+ + ADP + AIR  (cytosol)
   Genes: contig_25_54361_53360